One subsystem of 525284.18 (emmamglass/bacterialvaginosis_interactions), a genome-scale metabolic model of Gardnerella vaginalis ATCC 14019: 7 reactions and 8 genes.
The model file names no subsystems; reactions are grouped by the subsystem or pathway that their identifiers have in BiGG, VMH, KEGG or MetaCyc, so a group may be only a fragment of its pathway.
The model names genes by KEGG entries, such as est:DN752_12410. These are probably homologs, not this organism's own genes.

- 2-Dehydro-3-deoxy-D-xylonate ⇌ Glycolaldehyde + Pyruvate in the cytosol. 2-Dehydro-3-Deoxy-D-Pentonate Glycolaldehyde-Lyase (Pyruvate-Forming) (EC 4.1.2.28), encoded by est:DN752_12410 or gvg:HMPREF0421_20691.
- D-Lyxulose + ATP ⇌ ADP + H+ + D-Xylulose5-phosphate in the cytosol. Xylulokinase (EC 2.7.1.17), encoded by gvg:HMPREF0421_21244.
- L-ribulose-5-phosphate ⇌ D-Xylulose5-phosphate in the cytosol. L-ribulose-5-phosphate 4-epimerase (EC 5.1.3.4), encoded by gvg:HMPREF0421_20373.
- UTP + Glucose-1-phosphate ⇌ PPi + UDP-glucose in the cytosol. GALU (EC 2.7.7.9), encoded by gvh:HMPREF9231_0746 or gvg:HMPREF0421_20826.
- alpha-L-Arabinose ⇌ L-Ribulose in the cytosol. L-Arabinose aldose-ketose-isomerase (EC 5.3.1.4), encoded by gvg:HMPREF0421_20374.
- ATP + L-Ribulose ⇌ L-ribulose-5-phosphate + ADP + H+ in the cytosol. ATP:L-ribulose 5-phosphotransferase (EC 2.7.1.16), encoded by lpl:lp_3556.
- alpha-D-Ribulose + ATP ⇌ ADP + H+ + D-Ribulose5-phosphate in the cytosol. ATP:D-ribulose 5-phosphotransferase (EC 2.7.1.16), encoded by lpl:lp_3556.

Genes: est:DN752_12410, gvg:HMPREF0421_20691, gvg:HMPREF0421_20373, gvg:HMPREF0421_21244, gvh:HMPREF9231_0746, gvg:HMPREF0421_20826, gvg:HMPREF0421_20374, lpl:lp_3556

Subsystem: Pentose and glucuronate interconversions